Organism: Rattus norvegicus
Category: Metabolite Pathway / Metabolic

Steps
1. NADH + Dihydroxyacetone phosphate + Hydrogen Ion => NAD + Glycerol 3-phosphate; catalyst: Glycerol-3-phosphate dehydrogenase [NAD(+)], cytoplasmic (Gpd1l)
2. Oleoyl-CoA + Glycerol 3-phosphate => Coenzyme A + LPA(18:1(9Z)/0:0); catalyst: Glycerol-3-phosphate acyltransferase 2, mitochondrial (Gpat2)
3. Transport: LPA(18:1(9Z)/0:0) [Mitochondrial Outer Membrane] => LPA(18:1(9Z)/0:0) [Endoplasmic Reticulum Membrane]
4. LPA(18:1(9Z)/0:0) + Dihomo-gamma-Linolenoyl-CoA => Coenzyme A + PA(18:1(9Z)/20:3(8Z,11Z,14Z)); catalyst: 1-acylglycerol-3-phosphate O-acyltransferase 1
5. Water + PA(18:1(9Z)/20:3(8Z,11Z,14Z)) => DG(18:1(9Z)/20:3(8Z,11Z,14Z)/0:0) + Phosphate; catalyst: Lipin 2
6. DG(18:1(9Z)/20:3(8Z,11Z,14Z)/0:0) + Docosahexaenoyl-CoA => Coenzyme A + TG(18:1(9Z)/20:3(8Z,11Z,14Z)/22:6(4Z,7Z,10Z,13Z,16Z,19Z)); catalyst: Diacylglycerol O-acyltransferase (Dgat1)

Linked pathways
Glycolysis via Dihydroxyacetone phosphate

Proteins
Glycerol-3-phosphate dehydrogenase [NAD(+)] (Gpd1l, D3ZAP9); Glycerol-3-phosphate acyltransferase 2, mitochondrial (Gpat2, D3ZI76); 1-acylglycerol-3-phosphate O-acyltransferase 1; Lipin 2; Diacylglycerol O-acyltransferase 1 (Dgat1, Q9ERM3)

Metabolites
Coenzyme A; DG(18:1(9Z)/20:3(8Z,11Z,14Z)/0:0); Dihomo-gamma-Linolenoyl-CoA; Dihydroxyacetone phosphate; Docosahexaenoyl-CoA; Glycerol 3-phosphate; Hydrogen Ion; LPA(18:1(9Z)/0:0); NAD; NADH; Oleoyl-CoA; PA(18:1(9Z)/20:3(8Z,11Z,14Z)); Phosphate; TG(18:1(9Z)/20:3(8Z,11Z,14Z)/22:6(4Z,7Z,10Z,13Z,16Z,19Z)); Water

Summary
A triglyceride (TG, triacylglycerol, TAG, or triacylglyceride) is an ester derived from glycerol and three fatty acids. Triglycerides are the main constituents of body fat in humans and other animals, as well as vegetable fat. They are also present in the blood to enable the bidirectional transference of adipose fat and blood glucose from the liver, and are a major component of human skin oils (Wikipedia). De novo biosynthesis of triglycerides is also known as the phosphatidic acid pathway, and it is mainly associated with the liver and adipose tissue. All membrane-localized enzymes are coloured dark green in the image. First, dihydroxyacetone phosphate (or glycerone phosphate) from glycolysis is used by the cytosolic enzyme glycerol-3-phosphate dehydrogenase [NAD(+)] to synthesize sn-glycerol 3-phosphate. Second, the mitochondrial outer membrane enzyme glycerol-3-phosphate acyltransferase esterifies an acyl-group to the sn-1 position of sn-glycerol 3-phosphate to form 1-acyl-sn-glycerol 3-phosphate (lysophosphatidic acid or LPA). The next three steps are localized to the endoplasmic reticulum membrane. The enzyme 1-acyl-sn-glycerol-3-phosphate acyltransferase converts LPA into phosphatidic acid (1,2-diacyl-sn-glycerol 3-phosphate) by esterifying an acyl-group to the sn-2 position of the glycerol backbone. Next, magnesium-dependent phosphatidate phosphatase catalyzes the conversion of phosphatidic acid into diacylglycerol. Last, the enzyme diacylglycerol O-acyltransferase synthesizes triacylglycerol from diacylglycerol and a fatty acyl-CoA.

References
PMID 15057822, PMID 22673903

Pathway: De Novo Triacylglycerol Biosynthesis TG(18:1(9Z)/20:3(8Z,11Z,14Z)/22:6(4Z,7Z,10Z,13Z,16Z,19Z)) (SMP0090570, PW091590)